A KEGG organism pathway
Organism: Nocardioides aquaticus (Prokaryotes > Bacteria > Actinomycetota > Nocardioides) (part 6 of 8)
Derived from the reference map by orthology, which does not show that the pathway is active here.

## Further reactions
3-Dehydroshikimate <=> 3,4-Dihydroxybenzoate. 3-Dehydroshikimate <=> 3,4-Dihydroxybenzoate + H2O (R01627, EC 4.2.1.118). Catalysed by 3-dehydroshikimate dehydratase: hpd_1 (ENKNEFLB_00210).
Cadaverine <=> N-Hydroxycadaverine. Cadaverine + FADH2 + Oxygen <=> N-Hydroxycadaverine + FAD + H2O (R13598, EC 1.14.13.-). Catalysed by putrescine/cadaverine/1,3-diaminopropane N-hydroxylase: iucD (ENKNEFLB_01322).
4,4'-Diaponeurosporenic acid <=> Glucosyl-4,4'-diaponeurosporenoate (R07655, EC 2.4.1.-). Catalysed by 4,4'-diaponeurosporenoate glycosyltransferase: crtQ_2 (ENKNEFLB_03052).
Glucosyl-4,4'-diaponeurosporenoate <=> Staphyloxanthin (R07656, EC 2.3.1.-). Catalysed by glycosyl-4,4'-diaponeurosporenoate acyltransferase: ENKNEFLB_03051.
Malonyl-[acyl-carrier protein] + Hexadecanoyl-[acp] <=> 3-Oxostearoyl-[acp]. Hexadecanoyl-[acp] + Malonyl-[acyl-carrier protein] <=> 3-Oxostearoyl-[acp] + Acyl-carrier protein + CO2 (R07762, EC 2.3.1.179). Catalysed by 3-oxoacyl-[acyl-carrier-protein] synthase II: fabF.
3-Oxostearoyl-[acp] <=> (3R)-3-Hydroxyoctadecanoyl-[acyl-carrier protein]. 3-Oxostearoyl-[acp] + NADPH + H+ <=> (3R)-3-Hydroxyoctadecanoyl-[acyl-carrier protein] + NADP+ (R07763, EC 1.1.1.100). Catalysed by 3-oxoacyl-[acyl-carrier protein] reductase: fabG1, fabG_7, novJ.
Retinol <=> Retinal. Retinol + NAD+ <=> Retinal + NADH + H+ (R02124, EC 1.1.1.1). Catalysed by alcohol dehydrogenase: ENKNEFLB_00287; alcohol dehydrogenase, propanol-preferring: ENKNEFLB_02205.
CoA <=> Acyl-carrier protein. CoA + Apo-[acyl-carrier protein] <=> Adenosine 3',5'-bisphosphate + Acyl-carrier protein (R01625, EC 2.7.8.7). Catalysed by holo-[acyl-carrier protein] synthase: acpS (ENKNEFLB_01112).
Acetoacetyl-CoA <=> Acetoacetate. Succinyl-CoA + Acetoacetate <=> Succinate + Acetoacetyl-CoA (R00410, EC 2.8.3.5). Catalysed by 3-oxoacid CoA-transferase subunit A: scoA (ENKNEFLB_00385); 3-oxoacid CoA-transferase subunit B: scoB (ENKNEFLB_00386).
Acetoacetyl-CoA <=> (S)-3-Hydroxybutanoyl-CoA. (S)-3-Hydroxybutanoyl-CoA + NADP+ <=> Acetoacetyl-CoA + NADPH + H+ (R01976, EC 1.1.1.157). Catalysed by 3-hydroxybutyryl-CoA dehydrogenase: hbd.
(S)-3-Hydroxybutanoyl-CoA <=> (R)-3-Hydroxybutanoyl-CoA (R03276, EC 5.1.2.3). Catalysed by 3-hydroxyacyl-CoA dehydrogenase / enoyl-CoA hydratase / 3-hydroxybutyryl-CoA epimerase: fadJ.
(R)-3-Hydroxybutanoyl-CoA <=> Poly-beta-hydroxybutyrate. n (R)-3-Hydroxybutanoyl-CoA <=> Poly-beta-hydroxybutyrate + n CoA (R04254, EC 2.3.1.304). Catalysed by poly[(R)-3-hydroxyalkanoate] polymerase subunit PhaC: phaC_1 (ENKNEFLB_00936), phaC_2 (ENKNEFLB_03514).
Butanoyl-CoA <=> Crotonoyl-CoA. Butanoyl-CoA + NADP+ <=> Crotonoyl-CoA + NADPH + H+ (R09738, EC 1.3.1.86). Catalysed by crotonyl-CoA reductase: ccr_1 (ENKNEFLB_01882).
3-Oxopropanoate <=> beta-Alanine. beta-Alanine + 2-Oxoglutarate <=> 3-Oxopropanoate + L-Glutamate (R00908, EC 2.6.1.19). Catalysed by 4-aminobutyrate aminotransferase / (S)-3-amino-2-methylpropionate transaminase / 5-aminovalerate transaminase: gabT.
Propanoyl-CoA <=> Enzyme N6-(S-propyldihydrolipoyl)lysine. Propanoyl-CoA + Enzyme N6-(dihydrolipoyl)lysine <=> CoA + Enzyme N6-(S-propyldihydrolipoyl)lysine (R10998, EC 2.3.1.168). Catalysed by 2-oxoisovalerate dehydrogenase E2 component (dihydrolipoyl transacylase): pdhC.
2-Chloro-3-oxoadipate <=> 2,5-Dichloro-4-oxohex-2-enedioate. 2,5-Dichloro-4-oxohex-2-enedioate + 2 NADH + 2 H+ <=> 2-Chloro-3-oxoadipate + Hydrochloric acid + 2 NAD+ (R06848, EC 1.3.1.32). Catalysed by maleylacetate reductase: tfdF (ENKNEFLB_03876).
2,5-Dichloro-4-oxohex-2-enedioate <=> 2,5-Dichloro-carboxymethylenebut-2-en-4-olide. 2,5-Dichloro-carboxymethylenebut-2-en-4-olide + H2O <=> 2,5-Dichloro-4-oxohex-2-enedioate (R06835, EC 3.1.1.45). Catalysed by carboxymethylenebutenolidase: clcD (ENKNEFLB_01270).
L-Glutamate <=> L-Glutamine. L-Glutamine + H2O <=> L-Glutamate + Ammonia (R00256, EC 3.5.1.2, 6.3.5.5). Catalysed by glutaminase: glsA2 (ENKNEFLB_00253); carbamoyl-phosphate synthase large subunit: carB; carbamoyl-phosphate synthase small subunit: carA; phosphoribosylformylglycinamidine synthase subunit PurQ / glutaminase: purQ.
2-Oxoglutarate <=> L-Glutamate. 2 L-Glutamate + NADP+ <=> L-Glutamine + 2-Oxoglutarate + NADPH + H+ (R00114, EC 1.4.1.13). Catalysed by glutamate synthase (NADPH) large chain: gltB; glutamate synthase (NADPH) small chain: gltD_2.
L-Glutamate <=> (S)-1-Pyrroline-5-carboxylate. (S)-1-Pyrroline-5-carboxylate + NAD+ + 2 H2O <=> L-Glutamate + NADH + H+ (R00707, EC 1.2.1.88). Catalysed by 1-pyrroline-5-carboxylate dehydrogenase: rocA1.
2-Oxoglutarate <=> L-Glutamate. L-Glutamate + NAD+ + H2O <=> 2-Oxoglutarate + Ammonia + NADH + H+ (R00243, EC 1.4.1.2). Catalysed by glutamate dehydrogenase: gdh (ENKNEFLB_03633).
Glycine + 2-Oxoglutarate <=> Glyoxylate + L-Glutamate. Glycine + H2O + Oxygen <=> Glyoxylate + Ammonia + Hydrogen peroxide (R00366, EC 1.4.3.3). Catalysed by D-amino-acid oxidase: aao (ENKNEFLB_01867).
(4R)-4-Hydroxy-2-oxoglutarate <=> L-erythro-4-Hydroxyglutamate. L-erythro-4-Hydroxyglutamate + 2-Oxoglutarate <=> (4R)-4-Hydroxy-2-oxoglutarate + L-Glutamate (R05052, EC 2.6.1.1). Catalysed by aspartate aminotransferase: ENKNEFLB_04081.
L-erythro-4-Hydroxyglutamate <=> L-1-Pyrroline-3-hydroxy-5-carboxylate. L-1-Pyrroline-3-hydroxy-5-carboxylate + NAD+ + 2 H2O <=> L-erythro-4-Hydroxyglutamate + NADH + H+ (R04444, EC 1.2.1.88). Catalysed by 1-pyrroline-5-carboxylate dehydrogenase: rocA1.
L-erythro-4-Hydroxyglutamate <=> L-1-Pyrroline-3-hydroxy-5-carboxylate. L-1-Pyrroline-3-hydroxy-5-carboxylate + NADP+ + 2 H2O <=> L-erythro-4-Hydroxyglutamate + NADPH + H+ (R04445, EC 1.2.1.88). Catalysed by 1-pyrroline-5-carboxylate dehydrogenase: rocA1.
L-erythro-4-Hydroxyglutamate <=> L-4-Hydroxyglutamate semialdehyde. L-erythro-4-Hydroxyglutamate + NADH + H+ <=> L-4-Hydroxyglutamate semialdehyde + NAD+ + H2O (R05051, EC 1.2.1.88). Catalysed by 1-pyrroline-5-carboxylate dehydrogenase: rocA1.
Glyoxylate <=> Glycolate. Glycolate + Acceptor <=> Glyoxylate + Reduced acceptor (R00476, EC 1.1.99.14). Catalysed by glycolate dehydrogenase FAD-linked subunit: ENKNEFLB_00871.
L-Serine + Glyoxylate <=> Glycine + Hydroxypyruvate. L-Serine + Pyruvate <=> Hydroxypyruvate + L-Alanine (R00585, EC 2.6.1.51). Catalysed by alanine-glyoxylate transaminase / serine-glyoxylate transaminase / serine-pyruvate transaminase: sgaA.
Pyridoxine <=> Pyridoxine phosphate. ATP + Pyridoxine <=> ADP + Pyridoxine phosphate (R01909, EC 2.7.1.35). Catalysed by pyridoxine kinase: pdxY (ENKNEFLB_00932).
Glycine <=> L-Threonine. L-Threonine <=> Glycine + Acetaldehyde (R00751, EC 4.1.2.48). Catalysed by threonine aldolase: ltaA (ENKNEFLB_01546).
Ammonia <=> Carbamoyl phosphate. ATP + Ammonia + HCO3- <=> ADP + Carbamoyl phosphate + H2O (R00150, EC 2.7.2.2). Catalysed by carbamate kinase: arcC1 (ENKNEFLB_02220).
Pyruvate <=> (S)-Lactate. (S)-Lactate + 2 Ferricytochrome c <=> Pyruvate + 2 Ferrocytochrome c + 2 H+ (R00196, EC 1.1.2.3). Catalysed by L-lactate dehydrogenase (cytochrome): lldD (ENKNEFLB_04211).
(S)-Lactate <=> Acetate. (S)-Lactate + Oxygen <=> Acetate + CO2 + H2O (R00319, EC 1.13.12.4). Catalysed by lactate 2-monooxygenase: ENKNEFLB_03096.
Acetate <=> Acetyl adenylate. ATP + Acetate <=> Diphosphate + Acetyl adenylate (R00316, EC 6.2.1.1). Catalysed by acetyl-CoA synthetase: acsA_1, acsA_2, acsA_3.
Acetyl adenylate <=> Acetyl-CoA. Acetyl adenylate + CoA <=> AMP + Acetyl-CoA (R00236, EC 6.2.1.1). Catalysed by acetyl-CoA synthetase: acsA_1, acsA_2, acsA_3.
Acetaldehyde <=> Acetate. Acetaldehyde + NAD+ + H2O <=> Acetate + NADH + H+ (R00710, EC 1.2.1.3). Catalysed by aldehyde dehydrogenase (NAD+): aldA.
Acetyl phosphate <=> Acetate. Acetyl phosphate + H2O <=> Acetate + Orthophosphate (R00317, EC 3.6.1.7). Catalysed by acylphosphatase: acyP (ENKNEFLB_00621).
Pyruvate <=> L-Cysteine. L-Cysteine + H2O <=> Hydrogen sulfide + Pyruvate + Ammonia (R00782, EC 4.4.1.13). Catalysed by cysteine-S-conjugate beta-lyase: metC.
L-Cystine <=> Thiocysteine. L-Cystine + H2O <=> Pyruvate + Ammonia + Thiocysteine (R02408, EC 4.4.1.13). Catalysed by cysteine-S-conjugate beta-lyase: metC.
L-Cysteate <=> 3-Sulfopyruvate. L-Cysteate + 2-Oxoglutarate <=> 3-Sulfopyruvate + L-Glutamate (R02433, EC 2.6.1.1). Catalysed by aspartate aminotransferase: ENKNEFLB_04081.
D-Alanine <=> D-Alanyl-D-alanine. ATP + 2 D-Alanine <=> ADP + Orthophosphate + D-Alanyl-D-alanine (R01150, EC 6.3.2.4). Catalysed by D-alanine-D-alanine ligase: vanB (ENKNEFLB_00671), ddl (ENKNEFLB_01351).
Pyruvate <=> Mercaptopyruvate. Mercaptopyruvate + Thioredoxin <=> Hydrogen sulfide + Pyruvate + Thioredoxin disulfide (R03105, EC 2.8.1.2). Catalysed by thiosulfate/3-mercaptopyruvate sulfurtransferase: cysA_2 (ENKNEFLB_00745), sseB (ENKNEFLB_02600).
L-Cysteine <=> D-Cysteine (R00903, EC 5.1.1.10). Catalysed by amino-acid racemase: ygeA.
3-Sulfinylpyruvate <=> 3-Sulfino-L-alanine. 3-Sulfino-L-alanine + 2-Oxoglutarate <=> 3-Sulfinylpyruvate + L-Glutamate (R02619, EC 2.6.1.1). Catalysed by aspartate aminotransferase: ENKNEFLB_04081.
L-Cysteine + [Enzyme]-cysteine <=> [Enzyme]-S-sulfanylcysteine. [Enzyme]-cysteine + L-Cysteine <=> [Enzyme]-S-sulfanylcysteine + L-Alanine (R07460, EC 2.8.1.7). Catalysed by cysteine desulfurase: iscS_1 (ENKNEFLB_01498), iscS_2 (ENKNEFLB_03351).
3-Sulfino-L-alanine <=> Hypotaurine. 3-Sulfino-L-alanine <=> Hypotaurine + CO2 (R02466, EC 4.1.1.15). Catalysed by glutamate decarboxylase: gadA.
Taurine <=> L-Cysteate. L-Cysteate <=> Taurine + CO2 (R01682, EC 4.1.1.15). Catalysed by glutamate decarboxylase: gadA.
Mercaptopyruvate <=> L-Cysteine. L-Cysteine + 2-Oxoglutarate <=> Mercaptopyruvate + Glutamate (R00896, EC 2.6.1.1). Catalysed by aspartate aminotransferase: ENKNEFLB_04081.
Phosphoenolpyruvate <=> Pyruvate. Nucleoside triphosphate + Pyruvate <=> NDP + Phosphoenolpyruvate (R02320, EC 2.7.1.40). Catalysed by pyruvate kinase: pyk.
Phosphoenolpyruvate <=> Enolpyruvoyl-2-diphospho-5'-guanosine. Phosphoenolpyruvate + GTP <=> Enolpyruvoyl-2-diphospho-5'-guanosine + Diphosphate (R12646, EC 2.7.7.105). Catalysed by 2-phospho-L-lactate/phosphoenolpyruvate guanylyltransferase: cofC.
Enolpyruvoyl-2-diphospho-5'-guanosine <=> Dehydro coenzyme F420-0. Enolpyruvoyl-2-diphospho-5'-guanosine + 7,8-Didemethyl-8-hydroxy-5-deazariboflavin <=> GMP + Dehydro coenzyme F420-0 (R12648, EC 2.7.8.28). Catalysed by LPPG:FO 2-phospho-L-lactate transferase: cofD.
Dehydro coenzyme F420-0 <=> Coenzyme F420-0. Coenzyme F420-0 + FMN <=> Dehydro coenzyme F420-0 + Reduced FMN (R12720, EC 1.3.8.17). Catalysed by dehydro coenzyme F420 reductase / coenzyme F420-0:L-glutamate ligase / coenzyme F420-1:gamma-L-glutamate ligase: fbiB.
Oxaloacetate <=> L-Aspartate. L-Aspartate + H2O + Oxygen <=> Oxaloacetate + Ammonia + Hydrogen peroxide (R00357, EC 1.4.3.16). Catalysed by L-aspartate oxidase: nadB.
2-Oxoglutarate <=> Succinyl-CoA. 2-Oxoglutarate + CoA + NAD+ <=> Succinyl-CoA + CO2 + NADH + H+ (R08549, EC 1.2.1.105). Catalysed by dihydrolipoyl dehydrogenase: lpdC, pdhD; multifunctional 2-oxoglutarate metabolism enzyme: kgd.
D-Glutamate <=> D-Glutamine. D-Glutamine + H2O <=> D-Glutamate + Ammonia (R01579, EC 3.5.1.2). Catalysed by glutaminase: glsA2; phosphoribosylformylglycinamidine synthase subunit PurQ / glutaminase: purQ.
L-Glutamine <=> D-Glutamine (R00579, EC 5.1.1.10). Catalysed by amino-acid racemase: ygeA.
(3S)-Citramalyl-CoA <=> (S)-2-Methylmalate. Succinyl-CoA + (S)-2-Methylmalate <=> Succinate + (3S)-Citramalyl-CoA (R03154, EC 2.8.3.22). Catalysed by itaconate CoA-transferase: uctC_2 (ENKNEFLB_04395).
2-Hydroxy-6-oxoocta-2,4,7-trienoate <=> 3-Vinylcatechol. 3-Vinylcatechol + Oxygen <=> 2-Hydroxy-6-oxoocta-2,4,7-trienoate (R05404, EC 1.13.11.2). Catalysed by catechol 2,3-dioxygenase: catE.
2-Methylpropanoyl-CoA <=> 2-Methylprop-2-enoyl-CoA. 2-Methylpropanoyl-CoA + Acceptor <=> 2-Methylprop-2-enoyl-CoA + Reduced acceptor (R02661, EC 1.3.8.5, 1.3.8.7). Catalysed by acyl-CoA dehydrogenase: bbsG_1, bbsG_2, bcd_3, acrC; short-chain 2-methylacyl-CoA dehydrogenase: acdA_3 (ENKNEFLB_01235).
2-Methylprop-2-enoyl-CoA <=> (S)-3-Hydroxyisobutyryl-CoA. 2-Methylprop-2-enoyl-CoA + H2O <=> (S)-3-Hydroxyisobutyryl-CoA (R04224, EC 4.2.1.17). Catalysed by enoyl-CoA hydratase: echA8_2; 3-hydroxyacyl-CoA dehydrogenase / enoyl-CoA hydratase / 3-hydroxybutyryl-CoA epimerase: fadJ.
(S)-3-Hydroxyisobutyrate <=> (S)-Methylmalonate semialdehyde. (S)-3-Hydroxyisobutyrate + NAD+ <=> (S)-Methylmalonate semialdehyde + NADH + H+ (R05066, EC 1.1.1.31). Catalysed by 3-hydroxyisobutyrate dehydrogenase: glxR (ENKNEFLB_02260).
(S)-Methylmalonate semialdehyde <=> Propanoyl-CoA. (S)-Methylmalonate semialdehyde + CoA + NAD+ <=> Propanoyl-CoA + CO2 + NADH + H+ (R00935, EC 1.2.1.27). Catalysed by malonate-semialdehyde dehydrogenase (acetylating) / methylmalonate-semialdehyde dehydrogenase: bauC.
(S)-Methylmalonate semialdehyde <=> Methylmalonate. (S)-Methylmalonate semialdehyde + NAD+ + H2O <=> Methylmalonate + NADH + H+ (R03869, EC 1.2.1.3). Catalysed by aldehyde dehydrogenase (NAD+): aldA.
(S)-Methylmalonate semialdehyde <=> L-3-Aminoisobutanoate. L-3-Aminoisobutanoate + 2-Oxoglutarate <=> (S)-Methylmalonate semialdehyde + L-Glutamate (R04188, EC 2.6.1.22). Catalysed by 4-aminobutyrate aminotransferase / (S)-3-amino-2-methylpropionate transaminase / 5-aminovalerate transaminase: gabT.
2-Methylpropanoyl-CoA <=> [Dihydrolipoyllysine-residue (2-methylpropanoyl)transferase] S-(2-methylpropanoyl)dihydrolipoyllysine. 2-Methylpropanoyl-CoA + Enzyme N6-(dihydrolipoyl)lysine <=> CoA + [Dihydrolipoyllysine-residue (2-methylpropanoyl)transferase] S-(2-methylpropanoyl)dihydrolipoyllysine (R02662, EC 2.3.1.168). Catalysed by 2-oxoisovalerate dehydrogenase E2 component (dihydrolipoyl transacylase): pdhC.
Phenylpyruvate <=> 2-Hydroxyphenylacetate. Phenylpyruvate + Oxygen <=> 2-Hydroxyphenylacetate + CO2 (R01372, EC 1.13.11.27). Catalysed by 4-hydroxyphenylpyruvate dioxygenase: hpd_2.
2-Phenylacetamide <=> Phenylacetic acid. 2-Phenylacetamide + H2O <=> Phenylacetic acid + Ammonia (R02540, EC 3.5.1.4). Catalysed by amidase: nylA_1 (ENKNEFLB_01312), nylA_2 (ENKNEFLB_03788).
Benzene-1,2,4-triol <=> 2-Maleylacetate. Benzene-1,2,4-triol + Oxygen <=> 2-Maleylacetate (R03891, EC 1.13.11.37). Catalysed by hydroxyquinol 1,2-dioxygenase: npcC (ENKNEFLB_03877).
Benzene-1,2,4-triol <=> 3-Hydroxy-cis,cis-muconate. Benzene-1,2,4-triol + Oxygen <=> 3-Hydroxy-cis,cis-muconate (R04061, EC 1.13.11.37). Catalysed by hydroxyquinol 1,2-dioxygenase: npcC.
Maleylpyruvate <=> 3-Fumarylpyruvate (R03868, EC 5.2.1.4). Catalysed by maleylpyruvate isomerase: ENKNEFLB_02514.
L-Phenylalanine <=> 2-Phenylacetamide. L-Phenylalanine + Oxygen <=> 2-Phenylacetamide + CO2 (R00698, EC 1.11.1.21). Catalysed by catalase-peroxidase: katG_1 (ENKNEFLB_00223), katG_2 (ENKNEFLB_00483).
(S)-4-Hydroxymandelate <=> 4-Hydroxyphenylglyoxylate. (S)-4-Hydroxymandelate + Oxygen <=> 4-Hydroxyphenylglyoxylate + Hydrogen peroxide (R06633, EC 1.1.3.46). Catalysed by 4-hydroxymandelate oxidase: hmo (ENKNEFLB_02043).
Mandelonitrile <=> Prunasin. Prunasin + H2O <=> Mandelonitrile + D-Glucose (R02558, EC 3.2.1.21). Catalysed by beta-glucosidase: bglB (ENKNEFLB_04373).
Prunasin <=> Amygdalin. Prunasin + D-Glucose <=> Amygdalin + H2O (R02985, EC 3.2.1.21). Catalysed by beta-glucosidase: bglB.
Quercetin <=> Isoquercitrin. Isoquercitrin + H2O <=> Quercetin + beta-D-Glucose (R13065, EC 3.2.1.21). Catalysed by beta-glucosidase: bglB.
4-Coumaryl alcohol <=> p-Hydroxyphenyl lignin (R04007, EC 1.11.1.21). Catalysed by catalase-peroxidase: katG_1, katG_2.
Coniferyl alcohol <=> Guaiacyl lignin (R02596, EC 1.11.1.21). Catalysed by catalase-peroxidase: katG_1, katG_2.
Sinapyl alcohol <=> Syringyl lignin (R03919, EC 1.11.1.21). Catalysed by catalase-peroxidase: katG_1, katG_2.
Itaconate <=> Itaconyl-CoA. ATP + Itaconate + CoA <=> ADP + Orthophosphate + Itaconyl-CoA (R02404, EC 6.2.1.5). Catalysed by succinyl-CoA synthetase alpha subunit: sucD; succinyl-CoA synthetase beta subunit: sucC.
Itaconate <=> Itaconyl-CoA. Succinyl-CoA + Itaconate <=> Succinate + Itaconyl-CoA (R02407, EC 2.8.3.-). Catalysed by itaconate CoA-transferase: uctC_2.
D-Fructose 6-phosphate <=> D-Fructose 1,6-bisphosphate. Diphosphate + D-Fructose 6-phosphate <=> Orthophosphate + D-Fructose 1,6-bisphosphate (R00764, EC 2.7.1.90). Catalysed by ATP-dependent phosphofructokinase / diphosphate-dependent phosphofructokinase: pfp.
D-Ribulose 5-phosphate <=> D-Ribulose. ATP + D-Ribulose <=> ADP + D-Ribulose 5-phosphate (R01526, EC 2.7.1.47). Catalysed by D-ribulokinase: psk (ENKNEFLB_00830).
GTP <=> Guanosine 3'-diphosphate 5'-triphosphate. ATP + GTP <=> AMP + Guanosine 3'-diphosphate 5'-triphosphate (R00429, EC 2.7.6.5). Catalysed by GTP diphosphokinase / guanosine-3',5'-bis(diphosphate) 3'-diphosphatase: relA_1 (ENKNEFLB_02779); GTP pyrophosphokinase: ywaC (ENKNEFLB_00928).
Guanosine 3'-diphosphate 5'-triphosphate <=> Guanosine 3',5'-bis(diphosphate). Guanosine 3'-diphosphate 5'-triphosphate + H2O <=> Guanosine 3',5'-bis(diphosphate) + Orthophosphate (R03409, EC 3.6.1.11, 3.6.1.40). Catalysed by exopolyphosphatase / guanosine-5'-triphosphate,3'-diphosphate pyrophosphatase: ppx (ENKNEFLB_00601), ppx2 (ENKNEFLB_03784).
Guanosine 3',5'-bis(diphosphate) <=> GDP. Guanosine 3',5'-bis(diphosphate) + H2O <=> GDP + Diphosphate (R00336, EC 3.1.7.2). Catalysed by GTP diphosphokinase / guanosine-3',5'-bis(diphosphate) 3'-diphosphatase: relA_1.
GDP <=> GTP. GTP + Pyruvate <=> GDP + Phosphoenolpyruvate (R00430, EC 2.7.1.40). Catalysed by pyruvate kinase: pyk.
GTP <=> 3',5'-Cyclic GMP. GTP <=> 3',5'-Cyclic GMP + Diphosphate (R00434, EC 4.6.1.1). Catalysed by adenylate cyclase: ENKNEFLB_00120, ENKNEFLB_01243.
Guanine <=> GMP. GMP + Diphosphate <=> Guanine + 5-Phospho-alpha-D-ribose 1-diphosphate (R01229, EC 2.4.2.8). Catalysed by hypoxanthine phosphoribosyltransferase: hpt (ENKNEFLB_00572).
Xanthine <=> Xanthosine 5'-phosphate. Xanthosine 5'-phosphate + Diphosphate <=> Xanthine + 5-Phospho-alpha-D-ribose 1-diphosphate (R02142, EC 2.4.2.8). Catalysed by hypoxanthine phosphoribosyltransferase: hpt.
Xanthosine 5'-phosphate <=> Xanthosine. Xanthosine 5'-phosphate + H2O <=> Xanthosine + Orthophosphate (R02719, EC 3.1.3.5). Catalysed by 5'-nucleotidase: hdpA.
Xanthosine <=> Xanthine. Xanthosine + Orthophosphate <=> Xanthine + alpha-D-Ribose 1-phosphate (R02297, EC 2.4.2.1). Catalysed by purine-nucleoside phosphorylase: punA.
dGTP <=> dGMP. dGTP + H2O <=> dGMP + Diphosphate (R01855, EC 3.6.1.-). Catalysed by XTP/dITP diphosphohydrolase: ENKNEFLB_03471.
dGTP <=> Deoxyguanosine. dGTP + H2O <=> Deoxyguanosine + Triphosphate (R01856, EC 3.1.5.1). Catalysed by dGTPase: dgt (ENKNEFLB_02021).
Deoxyguanosine <=> dGMP. dGMP + H2O <=> Deoxyguanosine + Orthophosphate (R01968, EC 3.1.3.5). Catalysed by 5'-nucleotidase: hdpA.
Deoxyguanosine <=> Guanine. Deoxyguanosine + Orthophosphate <=> Guanine + 2-Deoxy-D-ribose 1-phosphate (R01969, EC 2.4.2.1). Catalysed by purine-nucleoside phosphorylase: punA.
Dihydrofolate <=> Folate. Dihydrofolate + NAD+ <=> Folate + NADH + H+ (R02235, EC 1.5.1.3). Catalysed by dihydrofolate reductase: dhfrIII.
Folate <=> Tetrahydrofolate. Tetrahydrofolate + 2 NAD+ <=> Folate + 2 NADH + 2 H+ (R00937, EC 1.5.1.3). Catalysed by dihydrofolate reductase: dhfrIII.
Tetrahydrofolate <=> 10-Formyltetrahydrofolate. 10-Formyltetrahydrofolate + H2O <=> Formate + Tetrahydrofolate (R00944, EC 3.5.1.10). Catalysed by formyltetrahydrofolate deformylase: purU (ENKNEFLB_04106).
Folinic acid <=> 5,10-Methenyltetrahydrofolate. ATP + Folinic acid + H+ <=> ADP + Orthophosphate + 5,10-Methenyltetrahydrofolate (R02301, EC 6.3.3.2). Catalysed by 5-formyltetrahydrofolate cyclo-ligase: ENKNEFLB_04012.
Tetrahydrofolate <=> 10-Formyltetrahydrofolate. L-Methionyl-tRNA + 10-Formyltetrahydrofolate <=> Tetrahydrofolate + N-Formylmethionyl-tRNA (R03940, EC 2.1.2.9). Catalysed by methionyl-tRNA formyltransferase: fmt (ENKNEFLB_02731).
Tetrahydrofolate <=> 5,10-Methenyltetrahydrofolate. 5'-Phosphoribosylglycinamide + 5,10-Methenyltetrahydrofolate + H2O <=> 5'-Phosphoribosyl-N-formylglycinamide + Tetrahydrofolate (R04326, EC 2.1.2.2). Catalysed by phosphoribosylglycinamide formyltransferase 1: purN.
Folate <=> Tetrahydrofolate. Tetrahydrofolate + 2 NADP+ <=> Folate + 2 NADPH + 2 H+ (R00940, EC 1.5.1.3). Catalysed by dihydrofolate reductase: dhfrIII.
Dihydrofolate <=> Folate. Dihydrofolate + NADP+ <=> Folate + NADPH + H+ (R02236, EC 1.5.1.3). Catalysed by dihydrofolate reductase: dhfrIII.
Thiosulfate <=> Sulfite. Thiosulfate + Cyanide ion <=> Sulfite + Thiocyanate (R01931, EC 2.8.1.1). Catalysed by thiosulfate/3-mercaptopyruvate sulfurtransferase: cysA_2, sseB.
Adenylyl sulfate <=> P1,P4-Bis(5'-adenosyl)tetraphosphate. Adenylyl sulfate + ATP <=> Sulfate + P1,P4-Bis(5'-adenosyl)tetraphosphate (R01618, EC 2.7.7.53). Catalysed by ATP adenylyltransferase: ENKNEFLB_02794.
AMP <=> Adenosine. ATP + Adenosine <=> ADP + AMP (R00185, EC 2.7.1.20). Catalysed by adenosine kinase: adoK (ENKNEFLB_01496).
Adenosine <=> Adenine. Adenosine + Orthophosphate <=> Adenine + alpha-D-Ribose 1-phosphate (R01561, EC 2.4.2.1). Catalysed by purine-nucleoside phosphorylase: punA; purine-nucleoside/S-methyl-5'-thioadenosine phosphorylase / adenosine deaminase: ENKNEFLB_03207.
AMP <=> Adenine. AMP + Diphosphate <=> Adenine + 5-Phospho-alpha-D-ribose 1-diphosphate (R00190, EC 2.4.2.7). Catalysed by adenine phosphoribosyltransferase: apt (ENKNEFLB_02780).
P1,P4-Bis(5'-adenosyl)tetraphosphate <=> ADP. ADP + ATP <=> Orthophosphate + P1,P4-Bis(5'-adenosyl)tetraphosphate (R00126, EC 2.7.7.53). Catalysed by ATP adenylyltransferase: ENKNEFLB_02794.
ATP <=> 3',5'-Cyclic AMP. ATP <=> 3',5'-Cyclic AMP + Diphosphate (R00089, EC 4.6.1.1). Catalysed by adenylate cyclase: ENKNEFLB_00120, ENKNEFLB_01243.
3',5'-Cyclic AMP <=> AMP. 3',5'-Cyclic AMP + H2O <=> AMP (R00191, EC 3.1.4.53). Catalysed by 3',5'-cyclic-AMP phosphodiesterase: cpdA (ENKNEFLB_04104).
dATP <=> dADP. dATP + Pyruvate <=> dADP + Phosphoenolpyruvate (R01138, EC 2.7.1.40). Catalysed by pyruvate kinase: pyk.
dADP <=> dAMP. ATP + dAMP <=> ADP + dADP (R01547, EC 2.7.4.3). Catalysed by adenylate kinase: adk.
dAMP <=> Deoxyadenosine. dAMP + H2O <=> Deoxyadenosine + Orthophosphate (R02088, EC 3.1.3.5). Catalysed by 5'-nucleotidase: hdpA.
Deoxyadenosine <=> Deoxyinosine. Deoxyadenosine + H2O <=> Deoxyinosine + Ammonia (R02556, EC 3.5.4.4). Catalysed by adenosine deaminase: add, add2_2.
Deoxyadenosine <=> Adenine. Deoxyadenosine + Orthophosphate <=> Adenine + 2-Deoxy-D-ribose 1-phosphate (R02557, EC 2.4.2.1). Catalysed by purine-nucleoside phosphorylase: punA.
Methanesulfonic acid <=> Sulfite. Methanesulfonic acid + Reduced FMN + Oxygen <=> FMN + Sulfite + H2O + Formaldehyde (R10206, EC 1.14.14.34, 1.14.14.5). Catalysed by FMN reductase: msuE (ENKNEFLB_03815); alkanesulfonate monooxygenase: ssuD_2 (ENKNEFLB_02717), msuD (ENKNEFLB_03816).
Cob(I)yrinate a,c diamide <=> Adenosyl cobyrinate a,c diamide. Cob(I)yrinate a,c diamide + ATP <=> Adenosyl cobyrinate a,c diamide + Triphosphate (R05220, EC 2.5.1.17). Catalysed by cob(I)alamin adenosyltransferase: ENKNEFLB_01639, ENKNEFLB_01861; cob(I)alamin adenosyltransferase: btuR_1, btuR_2.
1-(5'-Phosphoribosyl)-5-amino-4-imidazolecarboxamide <=> 5-Amino-4-imidazolecarboxyamide. 1-(5'-Phosphoribosyl)-5-amino-4-imidazolecarboxamide + Diphosphate <=> 5-Amino-4-imidazolecarboxyamide + 5-Phospho-alpha-D-ribose 1-diphosphate (R04378, EC 2.4.2.7). Catalysed by adenine phosphoribosyltransferase: apt.
Hypoxanthine <=> Deoxyinosine. Deoxyinosine + Orthophosphate <=> Hypoxanthine + 2-Deoxy-D-ribose 1-phosphate (R02748, EC 2.4.2.1). Catalysed by purine-nucleoside phosphorylase: punA.
IMP <=> Hypoxanthine. IMP + Diphosphate <=> Hypoxanthine + 5-Phospho-alpha-D-ribose 1-diphosphate (R01132, EC 2.4.2.8). Catalysed by hypoxanthine phosphoribosyltransferase: hpt.
IMP <=> GMP. IMP + Ammonia + NADP+ <=> GMP + NADPH + H+ (R01134, EC 1.7.1.7). Catalysed by GMP reductase: guaB1 (ENKNEFLB_02437).
Dimethylallyl diphosphate <=> tRNA containing 6-isopentenyladenosine. Dimethylallyl diphosphate + tRNA adenine <=> Diphosphate + tRNA containing 6-isopentenyladenosine (R01122, EC 2.5.1.75). Catalysed by tRNA dimethylallyltransferase: miaA (ENKNEFLB_03956).
3-Methyl-2-oxobutanoic acid <=> L-Valine. L-Valine + Pyruvate <=> 3-Methyl-2-oxobutanoic acid + L-Alanine (R01215, EC 2.6.1.66). Catalysed by alanine-synthesizing transaminase: aspC.
3-Methyl-2-oxobutanoic acid <=> L-Valine. L-Valine + H2O + NAD+ <=> 3-Methyl-2-oxobutanoic acid + Ammonia + NADH + H+ (R01434, EC 1.4.1.23). Catalysed by valine dehydrogenase (NAD+): vdh (ENKNEFLB_00649).
3-Methyl-2-oxobutanoic acid <=> [Dihydrolipoyllysine-residue (2-methylpropanoyl)transferase] S-(2-methylpropanoyl)dihydrolipoyllysine. 3-Methyl-2-oxobutanoic acid + Enzyme N6-(lipoyl)lysine <=> [Dihydrolipoyllysine-residue (2-methylpropanoyl)transferase] S-(2-methylpropanoyl)dihydrolipoyllysine + CO2 (R01701, EC 1.2.4.4). Catalysed by 2-oxoisovalerate dehydrogenase E1 component subunit alpha: bkdA; 2-oxoisovalerate dehydrogenase E1 component subunit beta: bkdB.
2-Oxobutanoate <=> 2-(alpha-Hydroxypropyl)thiamine diphosphate. 2-Oxobutanoate + Thiamin diphosphate <=> 2-(alpha-Hydroxypropyl)thiamine diphosphate + CO2 (R10996, EC 1.2.4.4). Catalysed by 2-oxoisovalerate dehydrogenase E1 component subunit alpha: bkdA; 2-oxoisovalerate dehydrogenase E1 component subunit beta: bkdB.
2-(alpha-Hydroxypropyl)thiamine diphosphate <=> Enzyme N6-(S-propyldihydrolipoyl)lysine. 2-(alpha-Hydroxypropyl)thiamine diphosphate + Enzyme N6-(lipoyl)lysine <=> Enzyme N6-(S-propyldihydrolipoyl)lysine + Thiamin diphosphate (R10997, EC 1.2.4.4). Catalysed by 2-oxoisovalerate dehydrogenase E1 component subunit alpha: bkdA; 2-oxoisovalerate dehydrogenase E1 component subunit beta: bkdB.
(S)-3-Methyl-2-oxopentanoic acid <=> [Dihydrolipoyllysine-residue (2-methylpropanoyl)transferase] S-(2-methylbutanoyl)dihydrolipoyllysine. (S)-3-Methyl-2-oxopentanoic acid + Enzyme N6-(lipoyl)lysine <=> [Dihydrolipoyllysine-residue (2-methylpropanoyl)transferase] S-(2-methylbutanoyl)dihydrolipoyllysine + CO2 (R04225, EC 1.2.4.4). Catalysed by 2-oxoisovalerate dehydrogenase E1 component subunit alpha: bkdA; 2-oxoisovalerate dehydrogenase E1 component subunit beta: bkdB.
(S)-2-Methylbutanoyl-CoA <=> [Dihydrolipoyllysine-residue (2-methylpropanoyl)transferase] S-(2-methylbutanoyl)dihydrolipoyllysine. (S)-2-Methylbutanoyl-CoA + Enzyme N6-(dihydrolipoyl)lysine <=> CoA + [Dihydrolipoyllysine-residue (2-methylpropanoyl)transferase] S-(2-methylbutanoyl)dihydrolipoyllysine (R03174, EC 2.3.1.168). Catalysed by 2-oxoisovalerate dehydrogenase E2 component (dihydrolipoyl transacylase): pdhC.
alpha-D-Glucose <=> D-Fructose (R00878, EC 5.3.1.5). Catalysed by xylose isomerase: xylA_2 (ENKNEFLB_01147).
D-Fructose <=> D-Fructose 6-phosphate. ATP + D-Fructose <=> ADP + D-Fructose 6-phosphate (R00760, EC 2.7.1.4). Catalysed by fructokinase: scrK (ENKNEFLB_01069).
D-Fructose 1-phosphate <=> Glycerone phosphate. D-Fructose 1-phosphate <=> Glycerone phosphate + D-Glyceraldehyde (R02568, EC 4.1.2.13). Catalysed by fructose-bisphosphate aldolase, class II: fba.
D-Fructose 1-phosphate <=> D-Fructose 1,6-bisphosphate. ATP + D-Fructose 1-phosphate <=> ADP + D-Fructose 1,6-bisphosphate (R13203, EC 2.7.1.56). Catalysed by 1-phosphofructokinase: lacC (ENKNEFLB_01469).

Name of this pathway: Metabolic pathways - Nocardioides aquaticus
KEGG pathway naqu01100
